Glyoxylate and dicarboxylate metabolism in Rahnella aquatilis HX2
Subsystem of Path2Models BMID000000141968, a genome-scale metabolic model of Rahnella aquatilis HX2. It holds 30 reactions and 34 genes.
The model assigns no subsystems; reactions are grouped by the KEGG pathway of their KEGG reaction, so a group may be only a fragment of its pathway. Arrows are two-way because the pipeline did not curate directions.

- H2O + cis-aconitate(3-) ⇌ isocitrate(3-) in the intracellular. isocitrate hydro-lyase (cis-aconitate-forming) (EC 4.2.1.3), encoded by Q7S_12960 or Q7S_18800.
- isocitrate(3-) ⇌ succinate(2-) + glyoxylate in the intracellular. isocitrate glyoxylate-lyase (succinate-forming) (EC 4.1.3.1), encoded by Q7S_20905.
- H2O + acetyl-CoA(4-) + glyoxylate ⇌ H(+) + CoA + (S)-malate in the intracellular. acetyl-CoA:glyoxylate C-acetyltransferase (thioester-hydrolysing, carboxymethyl-forming) (EC 2.3.3.9, 4.1.3.2), encoded by Q7S_20910.
- H(+) + NADH(2-) + oxaloacetate ⇌ NAD(+) + (S)-malate in the intracellular. (S)-malate:NAD+ oxidoreductase (EC 1.1.1.299, 1.1.1.37, 1.1.1.38), encoded by Q7S_02315.
- H(+) + NADH(2-) + 3-hydroxypyruvate ⇌ D-glycerate + NAD(+) in the intracellular. D-Glycerate:NAD+ 2-oxidoreductase (EC 1.1.1.26, 1.1.1.29, 1.1.1.79, 1.1.1.81), encoded by Q7S_08190.
- H(+) + 3-phospho-D-glycerate + ADP ⇌ D-glycerate + ATP in the intracellular. ATP:(R)-glycerate 3-phosphotransferase (EC 2.7.1.31), encoded by Q7S_01485 or Q7S_03010.
- H(+) + 3-hydroxypyruvate + NADPH ⇌ D-glycerate + NADP(+) in the intracellular. D-Glycerate:NADP+ 2-oxidoreductase (EC 1.1.1.79, 1.1.1.81, 1.1.1.92), encoded by Q7S_08190.
- H(+) + NADH(2-) + 2-hydroxy-3-oxopropanoate ⇌ D-glycerate + NAD(+) in the intracellular. (R)-Glycerate:NAD+ oxidoreductase (EC 1.1.1.-, 1.1.1.60), encoded by Q7S_01465 or Q7S_03005.
- H(+) + 2-hydroxy-3-oxopropanoate + NADPH ⇌ D-glycerate + NADP(+) in the intracellular. (R)-Glycerate:NADP+ oxidoreductase (EC 1.1.1.60), encoded by Q7S_01465 or Q7S_03005.
- H(+) + NADPH + glyoxylate ⇌ glycolate + NADP(+) in the intracellular. glycolate:NADP+ oxidoreductase (EC 1.1.1.26, 1.1.1.79), encoded by Q7S_08190.
- H2O + glycolaldehyde + NAD(+) ⇌ 2 H(+) + NADH(2-) + glycolate in the intracellular. glycolaldehyde:NAD+ oxidoreductase (EC 1.2.1.21), encoded by Q7S_24366.
- H2O + 2-phosphonatoglycolate(3-) ⇌ glycolate + phosphate in the intracellular. 2-Phosphoglycolate phosphohydrolase (EC 3.1.3.18), encoded by Q7S_01355.
- hydrogen peroxide + glyoxylate ⇌ glycolate + dioxygen in the intracellular. Glycolate:oxygen 2-oxidoreductase (EC 1.1.3.-, 1.1.3.15), encoded by Q7S_08190.
- H(+) + NADH(2-) + glyoxylate ⇌ glycolate + NAD(+) in the intracellular. Glycolate:NAD+ oxidoreductase (EC 1.1.1.26, 1.1.1.29, 1.1.1.79), encoded by Q7S_08190.
- AH2 + glyoxylate ⇌ glycolate + an oxidized electron acceptor in the intracellular. glycolate:acceptor 2-oxidoreductase (EC 1.1.99.14), encoded by Q7S_08190.
- formate + NAD(+) ⇌ NADH(2-) + CO(2) in the intracellular. Formate:NAD+ oxidoreductase (EC 1.2.1.2), encoded by Q7S_00210 or Q7S_00215 or Q7S_00220 or Q7S_05530.
- H(+) + 2 glyoxylate ⇌ CO(2) + 2-hydroxy-3-oxopropanoate in the intracellular. glyoxylate carboxy-lyase (dimerizing; tartronate-semialdehyde-forming) (EC 4.1.1.47), encoded by Q7S_01455.
- 3-hydroxypyruvate ⇌ 2-hydroxy-3-oxopropanoate in the intracellular. hydroxypyruvate aldose-ketose-isomerase (EC 5.3.1.22), encoded by Q7S_01460.
- glycine + (6S)-5,6,7,8-tetrahydrofolate + NAD(+) ⇌ NADH(2-) + CO(2) + NH4(+) + (6R)-5,10-methylenetetrahydrofolate in the intracellular. glycine synthase (EC 1.4.4.2, 1.8.1.4, 2.1.2.10), encoded by Q7S_17610 or Q7S_17615.
- (6R)-5,10-methylenetetrahydrofolate + H2O + glycine ⇌ L-serine + (6S)-5,6,7,8-tetrahydrofolate in the intracellular. 5,10-Methylenetetrahydrofolate:glycine hydroxymethyltransferase (EC 2.1.2.1), encoded by Q7S_04910 or Q7S_17615.
- L-serine + glyoxylate ⇌ glycine + 3-hydroxypyruvate in the intracellular. L-Serine:glyoxylate aminotransferase (EC 2.6.1.45), encoded by Q7S_04910.
- H2O + 10-formyltetrahydrofolate(2-) ⇌ H(+) + formate + (6S)-5,6,7,8-tetrahydrofolate in the intracellular. 10-Formyltetrahydrofolate amidohydrolase (EC 3.5.1.10), encoded by Q7S_13200.
- H(+) + L-glutamine zwitterion + ADP + phosphate ⇌ NH4(+) + ATP + L-glutamate in the intracellular. L-Glutamate:ammonia ligase (ADP-forming) (EC 6.3.1.2), encoded by Q7S_22265 or Q7S_17905.
- 2 H2O + dioxygen ⇌ 2 hydrogen peroxide in the intracellular. hydrogen-peroxide:hydrogen-peroxide oxidoreductase (EC 1.11.1.21, 1.11.1.6), encoded by Q7S_06160 or Q7S_21165.
- 2 H(+) + 3-phospho-D-glycerate + 2-phosphonatoglycolate(3-) ⇌ D-ribulose 1,5-bisphosphate(4-) + dioxygen in the intracellular. D-Ribulose 1,5-bisphosphate oxygenase (EC 4.1.1.-, 4.1.1.39), encoded by Q7S_21170.
- pyruvate + glyoxylate ⇌ 4-hydroxy-2-oxoglutarate(2-) in the intracellular. 4-hydroxy-2-oxoglutarate glyoxylate-lyase (pyruvate-forming) (EC 4.1.1.3, 4.1.2.14, 4.1.3.16), encoded by Q7S_10155 or Q7S_11880.
- H2O + cis-aconitate(3-) ⇌ citrate in the intracellular. citrate hydro-lyase (cis-aconitate-forming) (EC 4.2.1.3, 4.2.1.4), encoded by Q7S_12960 or Q7S_18800.
- H2O + acetyl-CoA(4-) + oxaloacetate ⇌ H(+) + CoA + citrate in the intracellular. acetyl-CoA:oxaloacetate C-acetyltransferase (thioester-hydrolysing) (EC 2.3.3.1, 2.3.3.3, 4.1.3.7), encoded by Q7S_15910 or Q7S_07730 or Q7S_07735 or Q7S_07740.
- (R)-methylmalonyl-CoA(5-) ⇌ (S)-methylmalonyl-CoA(5-) in the intracellular. Methylmalonyl-CoA epimerase (EC 5.1.99.1), encoded by Q7S_23956.
- (2S)-ethylmalonyl-CoA ⇌ (S)-ethylmalonyl-CoA in the intracellular. (2S)-ethylmalonyl-CoA epimerase (EC 5.1.99.1), encoded by Q7S_23956.

Genes: Q7S_12960, Q7S_18800, Q7S_15910, Q7S_07730, Q7S_07735, Q7S_07740, Q7S_02315, Q7S_22265, Q7S_17905, Q7S_01485, Q7S_03010, Q7S_04910, Q7S_17615, Q7S_08190, Q7S_23956, Q7S_20910, Q7S_01460, Q7S_10155, Q7S_11880, Q7S_20905, Q7S_13200, Q7S_00210, Q7S_00215, Q7S_00220, Q7S_05530, Q7S_24366, Q7S_01465, Q7S_03005, Q7S_01455, Q7S_01355, Q7S_17610, Q7S_06160, Q7S_21165, Q7S_21170